Terpenoid backbone biosynthesis in Massilia sp. WG5
Subsystem of KBase model GCF_001412595.1, a genome-scale metabolic model of Massilia sp. WG5. It holds 12 reactions and 9 genes.
The model file names no subsystems; reactions are grouped by the subsystem or pathway that their identifiers have in BiGG, VMH, KEGG or MetaCyc, so a group may be only a fragment of its pathway.

1. dimethyallyl diphosphate:NADP+ oxidoreductase, EC 1.17.1.2
   NADPH + H+ + 1-Hydroxy-2-methyl-2-butenyl 4-diphosphate → H2O + NADP + DMAPP  (cytosol)
   Genes: AM586_RS22830
   KEGG R07219

2. Dimethylallyl-diphosphate:isopentenyl-diphosphate, EC 2.5.1.1
   Isopentenyldiphosphate + DMAPP → PPi + H+ + Geranyldiphosphate  (cytosol)
   Genes: AM586_RS05605 and AM586_RS06380 and AM586_RS05260
   KEGG R01658

3. Geranyl-diphosphate:isopentenyl-diphosphate geranyltrans-transferase, EC 2.5.1.10
   Isopentenyldiphosphate + Geranyldiphosphate → PPi + H+ + Farnesyldiphosphate  (cytosol)
   Genes: AM586_RS05605 and AM586_RS06380 and AM586_RS05260
   KEGG R02003

4. trans,trans-Farnesyl-diphosphate:isopentenyl-diphosphate farnesyltranstransferase, EC 2.5.1.29
   Isopentenyldiphosphate + Farnesyldiphosphate → PPi + H+ + Geranylgeranyl diphosphate  (cytosol)
   Genes: AM586_RS06380 or AM586_RS05605
   KEGG R02061

5. Undecaprenyl diphosphate synthase, EC 2.5.1.31
   8 Isopentenyldiphosphate + Farnesyldiphosphate ⇌ 8 PPi + 8 H+ + Bactoprenyl diphosphate  (cytosol)
   Genes: AM586_RS17075

6. 1-Deoxy-D-xylulose-5-phosphate isomeroreductase, EC 1.1.1.267
   NADP + 2-C-methyl-D-erythritol4-phosphate ⇌ NADPH + H+ + 1-deoxy-D-xylulose5-phosphate  (cytosol)
   Genes: AM586_RS17065
   KEGG R05688

7. 1-hydroxy-2-methyl-2-(E)-butenyl 4-diphosphate reductase (dmpp), EC 1.17.1.2
   NADH + H+ + 1-Hydroxy-2-methyl-2-butenyl 4-diphosphate → H2O + NAD + DMAPP  (cytosol)
   Genes: AM586_RS22830
   KEGG R08210

8. isopentenyl-diphosphate:NAD+ oxidoreductase, EC 1.17.1.2
   NADH + H+ + 1-Hydroxy-2-methyl-2-butenyl 4-diphosphate → H2O + NAD + Isopentenyldiphosphate  (cytosol)
   Genes: AM586_RS22830
   KEGG R08209

9. CTP: 2-C-Methyl-D-erythritol 4-phosphate cytidylyltransferase, EC 2.7.7.60
   CTP + 2-C-methyl-D-erythritol4-phosphate ⇌ PPi + 4--cytidine5-diphospho-2-C-methyl-D-erythritol  (cytosol)
   Genes: AM586_RS19850
   KEGG R05633

10. ATP:4-(Cytidine 5'-diphospho)-2-C-methyl-D-erythritol 2-phosphotransferase, EC 2.7.1.148
   ATP + 4--cytidine5-diphospho-2-C-methyl-D-erythritol ⇌ ADP + H+ + 2-phospho-4--cytidine5-diphospho-2-C-methyl-D-erythritol  (cytosol)
   Genes: AM586_RS03020
   KEGG R05634

11. 2-Phospho-4-(cytidine 5'-diphospho)-2-C-methyl-D-erythritol CMP-lyase (cyclizing), EC 4.6.1.12
   2-phospho-4--cytidine5-diphospho-2-C-methyl-D-erythritol ⇌ CMP + 2-C-methyl-D-erythritol2-4-cyclodiphosphate  (cytosol)
   Genes: AM586_RS19845
   KEGG R05637

12. isopentenyl-diphosphate:NAD(P)+ oxidoreductase, EC 1.17.1.2
   NADPH + H+ + 1-Hydroxy-2-methyl-2-butenyl 4-diphosphate → H2O + NADP + Isopentenyldiphosphate  (cytosol)
   Genes: AM586_RS22830
   KEGG R05884